GCF_000008765.1-checkpoint (canc1993/cheshire-gapfilling): Threonine and Lysine Metabolism
Organism: an organism or community that the file does not name
14 reactions and 20 genes.
The model file names no subsystems; reactions are grouped by the subsystem or pathway that their identifiers have in BiGG, VMH, KEGG or MetaCyc, so a group may be only a fragment of its pathway.

reaction | equation | compartment | EC | gene rule | PMID
ASPK: Aspartate kinase | L-Aspartate + ATP <-> 4-Phospho-L-aspartate + ADP | cytosol | 2.7.2.4 | G_NP_346919_1 or NP_348435.1 | -
ASAD: Aspartate-semialdehyde dehydrogenase | L-Aspartate 4-semialdehyde + NADP+ + Phosphate <-> 4-Phospho-L-aspartate + H+ + NADPH | cytosol | 1.2.1.11 | NP_347207.1 | -
ATHRDHr: L-allo-threonine dehydrogenase | L-Allo-threonine + NADP+ <-> L-2-Amino-3-oxobutanoate + H+ + NADPH | cytosol | 1.1.1.381 | G_NP_347175_1 or NP_350051.1 | -
HSDy: Homoserine dehydrogenase (NADPH) | L-Homoserine + NADP+ <-> L-Aspartate 4-semialdehyde + H+ + NADPH | cytosol | 1.1.1.3 | G_NP_347634_1 or NP_348435.1 | -
DHDPS: Dihydrodipicolinate synthase | L-Aspartate 4-semialdehyde + Pyruvate -> 2,3-Dihydrodipicolinate + H+ + 2 H2O | cytosol | - | G_NP_348993_1 or NP_350183.1 | -
DHDPRy: Dihydrodipicolinate reductase (NADPH) | 2,3-Dihydrodipicolinate + H+ + NADPH -> NADP+ + 2,3,4,5-Tetrahydrodipicolinate | cytosol | 1.3.1.26 | NP_348994.1 | -
THDPS: Tetrahydrodipicolinate succinylase | H2O + Succinyl-CoA + 2,3,4,5-Tetrahydrodipicolinate -> CoA + N-Succinyl-2-L-amino-6-oxoheptanedioate | cytosol | 2.3.1.117 | NP_348996.1 | -
SDPTA: Succinyldiaminopimelate transaminase | 2-Oxoglutarate + N-Succinyl-LL-2,6-diaminoheptanedioate <-> L-Glutamate + N-Succinyl-2-L-amino-6-oxoheptanedioate | cytosol | 2.6.1.17 | G_NP_348341_1 or NP_349003.1 or NP_349436.1 | -
HSK: Homoserine kinase | ATP + L-Homoserine -> ADP + H+ + O-Phospho-L-homoserine | cytosol | 2.7.1.39 | NP_347867.1 | -
THRS: Threonine synthase | H2O + O-Phospho-L-homoserine -> Phosphate + L-Threonine | cytosol | 4.2.3.1 | NP_347635.1 | -
SDPDS: Succinyl-diaminopimelate desuccinylase | H2O + N-Succinyl-LL-2,6-diaminoheptanedioate -> LL-2,6-Diaminoheptanedioate + Succinate | cytosol | 3.5.1.18 | NP_349329.1 | -
DAPE: Diaminopimelate epimerase | LL-2,6-Diaminoheptanedioate <-> Meso-2,6-Diaminoheptanedioate | cytosol | 5.1.1.7 | NP_349231.1 | -
DAPDC: Diaminopimelate decarboxylase | Meso-2,6-Diaminoheptanedioate + H+ -> CO2 + L-Lysine | cytosol | 4.1.1.20 | NP_347246.1 | -
LYSDC: Lysine decarboxylase | H+ + L-Lysine -> 1,5-Diaminopentane + CO2 | cytosol | 4.1.1.18 | G_NP_346938_1 or NP_348954.1 | -

Genes: NP_347207.1, G_NP_346919_1, NP_348435.1, G_NP_347175_1, NP_350051.1, NP_347246.1, NP_349231.1, NP_348994.1, G_NP_348993_1, NP_350183.1, G_NP_347634_1, NP_347867.1, G_NP_346938_1, NP_348954.1, NP_349329.1, G_NP_348341_1, NP_349003.1, NP_349436.1, NP_348996.1, NP_347635.1